One subsystem of 458253.0 (lanl/friendlyNets), a genome-scale metabolic model of uncultured Coprococcus sp.: 3 reactions and 3 genes.
The model file names no subsystems; reactions are grouped by the subsystem or pathway that their identifiers have in BiGG, VMH, KEGG or MetaCyc, so a group may be only a fragment of its pathway.

1. UDP-N-acetylmuramate:L-alanine ligase (ADP-forming), EC 6.3.2.8
   UDP-MurNAc + ATP + L-Alanine → UDP-N-acetylmuramoyl-L-alanine + ADP + Phosphate + H+  (cytosol)
   Genes: SCI28669.1

2. UDP-N-acetylmuramoyl-L-alanine:D-glutamate ligase(ADP-forming), EC 6.3.2.9
   ATP + D-Glutamate + UDP-N-acetylmuramoyl-L-alanine → ADP + Phosphate + H+ + UDP-N-acetylmuramoyl-L-alanyl-D-glutamate  (cytosol)
   Genes: SCH74283.1

3. glutamate racemase, EC 5.1.1.3
   L-Glutamate ⇌ D-Glutamate  (cytosol)
   Genes: SCH56431.1

Genes: SCI28669.1, SCH74283.1, SCH56431.1

Subsystem: D-Glutamine and D-glutamate metabolism